A KEGG organism pathway
Organism: Brucella canis Oliveri (Prokaryotes > Bacteria > Alphaproteobacteria > Brucella)
Projected from a reference pathway through KEGG orthologs, so not all of it need apply to this organism.

[Reaction sequence 1]
1. GDP-mannose => GDP-4-dehydro-6-deoxy-D-mannose. GDP-mannose <=> GDP-4-dehydro-6-deoxy-D-mannose + H2O (R00888, EC 4.2.1.47). Catalysed by GDPmannose 4,6-dehydratase: gmd (BCOUA_I0522), BCOUA_II0419.
2. GDP-4-dehydro-6-deoxy-D-mannose => GDP-4-amino-4,6-dideoxy-alpha-D-mannose. GDP-4-amino-4,6-dideoxy-alpha-D-mannose + 2-Oxoglutarate <=> GDP-4-dehydro-6-deoxy-D-mannose + L-Glutamate (R10460, EC 2.6.1.102). Catalysed by perosamine synthetase: BCOUA_I0521.
3. GDP-4-amino-4,6-dideoxy-alpha-D-mannose => GDP-N-formyl-alpha-D-perosamine. 10-Formyltetrahydrofolate + GDP-4-amino-4,6-dideoxy-alpha-D-mannose <=> Tetrahydrofolate + GDP-N-formyl-alpha-D-perosamine (R12790, EC 2.1.2.14). Catalysed by GDP-perosamine N-formyltransferase: BCOUA_I0517.

[Reaction sequence 2 (genes listed for only part of it)]
1. D-Ribulose 5-phosphate <=> D-Arabinose 5-phosphate. D-Arabinose 5-phosphate <=> D-Ribulose 5-phosphate (R01530, EC 5.3.1.13). Catalysed by arabinose-5-phosphate isomerase: BCOUA_II0073.
2. D-Arabinose 5-phosphate => 3-Deoxy-D-manno-octulosonate 8-phosphate. 3-Deoxy-D-manno-octulosonate 8-phosphate + Orthophosphate <=> Phosphoenolpyruvate + D-Arabinose 5-phosphate + H2O (R03254, EC 2.5.1.55). Catalysed by 2-dehydro-3-deoxyphosphooctonate aldolase (KDO 8-P synthase): kdsA (BCOUA_I1133).
3. 3-Deoxy-D-manno-octulosonate 8-phosphate => 3-Deoxy-D-manno-octulosonate. Reaction R03350. No gene is listed for this step.
4. 3-Deoxy-D-manno-octulosonate => CMP-3-deoxy-D-manno-octulosonate. CTP + 3-Deoxy-D-manno-octulosonate <=> Diphosphate + CMP-3-deoxy-D-manno-octulosonate (R03351, EC 2.7.7.38). Catalysed by 3-deoxy-manno-octulosonate cytidylyltransferase (CMP-KDO synthetase): kdsB (BCOUA_I0038).

[Further reactions]
  UDP-glucose => UDP-glucuronate. UDP-glucose + H2O + 2 NAD+ <=> UDP-glucuronate + 2 NADH + 2 H+ (R00286, EC 1.1.1.22). Catalysed by UDPglucose 6-dehydrogenase: ugd (BCOUA_II0545).
  N-Acetyl-D-mannosamine => N-Acetyl-D-mannosamine 6-phosphate. ATP + N-Acetyl-D-mannosamine <=> ADP + N-Acetyl-D-mannosamine 6-phosphate (R02705, EC 2.7.1.60). Catalysed by N-acetylmannosamine-6-phosphate 2-epimerase / N-acetylmannosamine kinase: BCOUA_II0411.
  D-Glucose 1-phosphate <=> CDP-glucose. CTP + D-Glucose 1-phosphate <=> Diphosphate + CDP-glucose (R00956, EC 2.7.7.33). Catalysed by glucose-1-phosphate cytidylyltransferase: BCOUA_II0439.
  UDP-2-acetamido-2-deoxy-alpha-D-ribo-hex-3-uluronate => UDP-2-acetamido-3-amino-2,3-dideoxy-alpha-D-glucuronate. UDP-2-acetamido-2-deoxy-alpha-D-ribo-hex-3-uluronate + L-Glutamate <=> UDP-2-acetamido-3-amino-2,3-dideoxy-alpha-D-glucuronate + 2-Oxoglutarate (R10141, EC 2.6.1.98). Catalysed by UDP-2-acetamido-2-deoxy-ribo-hexuluronate aminotransferase: BCOUA_I1601.
  dTDP-4-oxo-6-deoxy-D-glucose <=> dTDP-4-dehydro-beta-L-rhamnose (R06514, EC 5.1.3.13). Catalysed by dTDP-4-dehydrorhamnose 3,5-epimerase: rfbC (BCOUA_II0437).
  GDP-4-dehydro-6-deoxy-D-mannose => GDP-L-fucose. GDP-L-fucose + NADP+ <=> GDP-4-dehydro-6-deoxy-D-mannose + NADPH + H+ (R05692, EC 1.1.1.271). Catalysed by GDP-L-fucose synthase: BCOUA_II0418.
  D-Mannose 1-phosphate <=> GDP-mannose. GTP + D-Mannose 1-phosphate <=> Diphosphate + GDP-mannose (R00885, EC 2.7.7.13). Catalysed by mannose-1-phosphate guanylyltransferase: BCOUA_I0538; mannose-1-phosphate guanylyltransferase / mannose-6-phosphate isomerase: BCOUA_II0347.
  D-Glucose 1-phosphate <=> UDP-glucose. UTP + D-Glucose 1-phosphate <=> Diphosphate + UDP-glucose (R00289, EC 2.7.7.9). Catalysed by UTP--glucose-1-phosphate uridylyltransferase: galU (BCOUA_II0071).
  N-Acetyl-alpha-D-glucosamine 1-phosphate => UDP-N-acetyl-alpha-D-glucosamine. UTP + N-Acetyl-alpha-D-glucosamine 1-phosphate <=> Diphosphate + UDP-N-acetyl-alpha-D-glucosamine (R00416, EC 2.7.7.23). Catalysed by bifunctional UDP-N-acetylglucosamine pyrophosphorylase / glucosamine-1-phosphate N-acetyltransferase: glmU (BCOUA_II0583).

This pathway is O-Antigen nucleotide sugar biosynthesis - Brucella canis Oliveri.
KEGG pathway bol00541
Class: Metabolism > Glycan biosynthesis and metabolism

[Modules complete in this genome]
  GDP-L-Fuc biosynthesis, GDP-Man => GDP-L-Fuc (M01016)
  GDP-D-Rha4NFormyl biosynthesis, GDP-Man => GDP-D-Rha4N => GDP-D-Rha4NFormyl (M01034)
  GDP-D-Rha4N biosynthesis, Fru-6P => GDP-D-Rha4N (M01006)
